A KEGG organism pathway
Organism: Streptomyces hygroscopicus subsp. jinggangensis 5008 (Prokaryotes > Bacteria > Actinomycetota > Streptomyces)
Derived from the reference map by orthology, which does not show that the pathway is active here.

[Reaction sequence 1 (genes listed for only part of it)]
(1) Phosphoenolpyruvate + D-Erythrose 4-phosphate => 2-Dehydro-3-deoxy-D-arabino-heptonate 7-phosphate. Phosphoenolpyruvate + D-Erythrose 4-phosphate + H2O <=> 2-Dehydro-3-deoxy-D-arabino-heptonate 7-phosphate + Orthophosphate (R01826, EC 2.5.1.54). Catalysed by 3-deoxy-7-phosphoheptulonate synthase: SHJG_3600.
(2) 2-Dehydro-3-deoxy-D-arabino-heptonate 7-phosphate => 3-Dehydroquinate. 2-Dehydro-3-deoxy-D-arabino-heptonate 7-phosphate <=> 3-Dehydroquinate + Orthophosphate (R03083, EC 4.2.3.4). Catalysed by 3-dehydroquinate synthase: SHJG_8483, SHJG_2919.
(3) 3-Dehydroquinate <=> 3-Dehydroshikimate. 3-Dehydroquinate <=> 3-Dehydroshikimate + H2O (R03084, EC 4.2.1.10). Catalysed by 3-dehydroquinate dehydratase II: SHJG_3420.
(4) 3-Dehydroshikimate <=> Shikimate. Reaction R02413. No gene is listed for this step.
(5) Shikimate => Shikimate 3-phosphate. ATP + Shikimate <=> ADP + Shikimate 3-phosphate (R02412, EC 2.7.1.71). Catalysed by shikimate kinase: SHJG_2920.
(6) Shikimate 3-phosphate <=> 5-O-(1-Carboxyvinyl)-3-phosphoshikimate. Phosphoenolpyruvate + Shikimate 3-phosphate <=> Orthophosphate + 5-O-(1-Carboxyvinyl)-3-phosphoshikimate (R03460, EC 2.5.1.19). Catalysed by 3-phosphoshikimate 1-carboxyvinyltransferase: SHJG_6324.
(7) 5-O-(1-Carboxyvinyl)-3-phosphoshikimate => Chorismate. 5-O-(1-Carboxyvinyl)-3-phosphoshikimate <=> Chorismate + Orthophosphate (R01714, EC 4.2.3.5). Catalysed by chorismate synthase: SHJG_2921.

[Reaction sequence 2]
(1) Chorismate => Anthranilate. Chorismate + Ammonia <=> Anthranilate + Pyruvate + H2O (R00985, EC 4.1.3.27). Catalysed by anthranilate synthase component I: SHJG_3519. Alternatively: Chorismate + L-Glutamine <=> Anthranilate + Pyruvate + L-Glutamate (R00986, EC 4.1.3.27). Catalysed by anthranilate synthase component I: SHJG_3519.
(2) Anthranilate <=> N-(5-Phospho-D-ribosyl)anthranilate. N-(5-Phospho-D-ribosyl)anthranilate + Diphosphate <=> Anthranilate + 5-Phospho-alpha-D-ribose 1-diphosphate (R01073, EC 2.4.2.18). Catalysed by anthranilate phosphoribosyltransferase: SHJG_3627.
(3) N-(5-Phospho-D-ribosyl)anthranilate <=> 1-(2-Carboxyphenylamino)-1-deoxy-D-ribulose 5-phosphate (R03509, EC 5.3.1.24). Catalysed by phosphoribosyl isomerase A: SHJG_3527.
(4) 1-(2-Carboxyphenylamino)-1-deoxy-D-ribulose 5-phosphate <=> Indoleglycerol phosphate. 1-(2-Carboxyphenylamino)-1-deoxy-D-ribulose 5-phosphate <=> Indoleglycerol phosphate + CO2 + H2O (R03508, EC 4.1.1.48). Catalysed by indole-3-glycerol phosphate synthase: SHJG_3515.
(5) Indoleglycerol phosphate <=> L-Tryptophan. L-Serine + Indoleglycerol phosphate <=> L-Tryptophan + D-Glyceraldehyde 3-phosphate + H2O (R02722, EC 4.2.1.20). Catalysed by tryptophan synthase alpha chain: SHJG_3513; tryptophan synthase beta chain: SHJG_3514; tryptophan synthase beta chain: SHJG_8635, SHJG_8482.

[Reaction sequence 3]
(1) Chorismate <=> Prephenate (R01715, EC 5.4.99.5). Catalysed by chorismate mutase: SHJG_3493; chorismate mutase: SHJG_5881; chorismate mutase: SHJG_3211.
(2) Prephenate => Phenylpyruvate. Prephenate <=> Phenylpyruvate + H2O + CO2 (R01373, EC 4.2.1.51). Catalysed by prephenate dehydratase: SHJG_0402, SHJG_5116.
(3) Phenylpyruvate <=> L-Phenylalanine. L-Phenylalanine + 2-Oxoglutarate <=> Phenylpyruvate + L-Glutamate (R00694, EC 2.6.1.1, 2.6.1.9). Catalysed by aspartate aminotransferase: SHJG_0585, SHJG_5774; histidinol-phosphate aminotransferase: SHJG_5133, SHJG_3318, SHJG_3531.

[Reaction sequence 4]
(1) Chorismate <=> Prephenate. Reaction R01715 (SHJG_3493, SHJG_5881, SHJG_3211), as in step 1 of reaction sequence 3.
(2) Prephenate <=> 3-(4-Hydroxyphenyl)pyruvate. Prephenate + NAD+ <=> 3-(4-Hydroxyphenyl)pyruvate + CO2 + NADH + H+ (R01728, EC 1.3.1.12). Catalysed by prephenate dehydrogenase: SHJG_3210.
(3) 3-(4-Hydroxyphenyl)pyruvate <=> L-Tyrosine. L-Tyrosine + 2-Oxoglutarate <=> 3-(4-Hydroxyphenyl)pyruvate + L-Glutamate (R00734, EC 2.6.1.1, 2.6.1.9). Catalysed by aspartate aminotransferase: SHJG_0585, SHJG_5774; histidinol-phosphate aminotransferase: SHJG_5133, SHJG_3318, SHJG_3531.

[Further reactions]
* L-Arogenate => L-Phenylalanine. L-Arogenate <=> L-Phenylalanine + H2O + CO2 (R00691, EC 4.2.1.51). Catalysed by prephenate dehydratase: SHJG_0402, SHJG_5116.
* 3-Dehydroshikimate => 3,4-Dihydroxybenzoate. 3-Dehydroshikimate <=> 3,4-Dihydroxybenzoate + H2O (R01627, EC 4.2.1.118). Catalysed by 3-dehydroshikimate dehydratase: SHJG_7569.
* Shikimate <=> 3-Dehydroshikimate. Shikimate + NAD+ <=> 3-Dehydroshikimate + NADH + H+ (R06847, EC 1.1.1.24). Catalysed by quinate/shikimate dehydrogenase (NAD+): SHJG_7568.
* Indoleglycerol phosphate <=> Indole. Indoleglycerol phosphate <=> Indole + D-Glyceraldehyde 3-phosphate (R02340, EC 4.2.1.20). Catalysed by tryptophan synthase alpha chain: SHJG_3513; tryptophan synthase beta chain: SHJG_3514; tryptophan synthase beta chain: SHJG_8635, SHJG_8482.
* Indole => L-Tryptophan. L-Serine + Indole <=> L-Tryptophan + H2O (R00674, EC 4.2.1.20). Catalysed by tryptophan synthase alpha chain: SHJG_3513; tryptophan synthase beta chain: SHJG_3514; tryptophan synthase beta chain: SHJG_8635, SHJG_8482.
* Quinate <=> 3-Dehydroquinate. Quinate + NAD+ <=> 3-Dehydroquinate + NADH + H+ (R01872, EC 1.1.1.24). Catalysed by quinate/shikimate dehydrogenase (NAD+): SHJG_7568.

This pathway is Phenylalanine, tyrosine and tryptophan biosynthesis - Streptomyces hygroscopicus subsp. jinggangensis 5008.
KEGG pathway shy00400
Class: Metabolism > Amino acid metabolism
